Folate metabolism in Staphylococcus aureus M0946
Subsystem of AGORA2 Staphylococcus aureus M0946, a genome-scale metabolic model of Staphylococcus aureus M0946, version 2.01. It holds 24 reactions and 20 genes.

1. 4-amino-4-deoxychorismate synthase (ADCS), EC 2.6.1.85
   chorismate + L-glutamine -> 4-amino-4-deoxychorismate + L-glutamate  (cytosol)
   Genes: 1169255.3.2533_22.peg or 1169255.3.2534_21.peg

2. 4-aminobenzoate synthase (ADCL), EC 4.1.3.38
   4-amino-4-deoxychorismate -> 4-Aminobenzoate + H+ + Pyruvate  (cytosol)
   Genes: 1169255.3.2532.peg or 1169255.3.2533_22.peg

3. dihydropteroate synthase (DHPS), EC 2.5.1.15
   2-Amino-4-hydroxy-6-hydroxymethyl-7,8-dihydropteridine + 4-Aminobenzoate -> Dihydropteroate + H2O  (cytosol)
   Genes: WUK_RS04365

4. dihydrofolate synthase (DHFS), EC 6.3.2.12
   ATP + Dihydropteroate + L-glutamate -> ADP + 7,8-Dihydrofolate + H+ + phosphate  (cytosol)
   Genes: 1169255.3.1569_11_19.peg

5. dihydrofolate reductase (DHFOR2), EC 1.5.1.3
   7,8-Dihydrofolate + NADP+ <-> Folate + NADPH  (cytosol)
   Genes: WUK_RS13795 or WUK_RS04665

6. Dihydrofolate Reductase (DHFR), EC 1.5.1.3
   7,8-Dihydrofolate + H+ + NADPH <-> NADP+ + 5,6,7,8-Tetrahydrofolate  (cytosol)
   Genes: 1169255.3.1878_12.peg or 1169255.3.2792_12.peg

7. TetrahydrofolateL-glutamate gamma-ligase (ADP-forming) (FPGS_tm), EC 6.3.2.17
   ATP + L-glutamate + 5,6,7,8-Tetrahydrofolate -> ADP + H+ + phosphate + Tetrahydrofolyl-[Glu](2)  (cytosol)
   Genes: 1169255.3.1569_11_19.peg

8. Formate-Tetrahydrofolate Ligase (FTHFL), EC 6.3.2.17
   ATP + Formate + 5,6,7,8-Tetrahydrofolate -> 10-Formyltetrahydrofolate + ADP + phosphate  (cytosol)
   Genes: WUK_RS11965

9. Folylpolyglutamate Synthetase (10Fthf) (FPGS7), EC 6.3.2.17
   10-Formyltetrahydrofolate + ATP + 4 L-glutamate -> 10-formyltetrahydrofolate-[Glu](5) + ADP + 3 H2O + H+ + phosphate  (cytosol)
   Genes: WUK_RS12295 and WUK_RS12295

10. Methenyltetrahydrofolate Cyclohydrolase (MTHFC), EC 3.5.4.9
   H2O + 5,10-Methenyltetrahydrofolate <-> 10-Formyltetrahydrofolate + H+  (cytosol)
   Genes: WUK_RS11965 or (WUK_RS15685 and WUK_RS15685)

11. dihydropteroate synthase (FOLD3), EC 2.5.1.15
   2-Amino-4-hydroxy-6-hydroxymethyl-7,8-dihydropteridine diphosphate + 4-Aminobenzoate -> Dihydropteroate + Diphosphate  (cytosol)
   Genes: 1169255.3.4.peg

12. alkaline phosphatase (Dihydroneopterin) (AKP1), EC 3.1.3.1
   7,8-dihydroneopterin 3-triphosphate(4-) + 3 H2O -> Dihydroneopterin + 2 H+ + 3 phosphate  (cytosol)
   Genes: WUK_RS07410

13. dihydroneopterin aldolase (DHNPA), EC 4.1.2.25
   Dihydroneopterin -> 2-Amino-4-hydroxy-6-hydroxymethyl-7,8-dihydropteridine + glycolaldehyde  (cytosol)
   Genes: 1169255.3.3_7.peg

14. 2-amino-4-hydroxy-6-hydroxymethyldihydropteridine diphosphokinase (HPPK), EC 2.7.6.3
   2-Amino-4-hydroxy-6-hydroxymethyl-7,8-dihydropteridine + ATP -> 2-Amino-4-hydroxy-6-hydroxymethyl-7,8-dihydropteridine diphosphate + AMP + H+  (cytosol)
   Genes: 1169255.3.2.peg

15. Meso-diaminopimelate D-dehydrogenase (DAPMDH), EC 1.4.1.16
   meso-2,6-Diaminoheptanedioate + H2O + NADP+ <-> H+ + L-2-Amino-6-oxopimelate + NADPH + Ammonium  (cytosol)
   Genes: 1169255.3.1904.peg

16. Dihydroneopterin triphosphate pyrophosphatase (DNTPPA), EC 3.6.1.-
   7,8-dihydroneopterin 3-triphosphate(4-) + H2O -> Dihydroneopterin monophosphate + H+ + Diphosphate  (cytosol)

17. Dihydroneopterin monophosphate dephosphorylase (DNMPPA), EC 3.6.1.-
   Dihydroneopterin monophosphate + H2O -> Dihydroneopterin + phosphate  (cytosol)

18. 5-Formethyltetrahydrofolate Cyclo-Ligase (FTHFCL), EC 6.3.3.2
   5-formyltetrahydrofolate(2-) + ATP -> ADP + 5,10-Methenyltetrahydrofolate + phosphate  (cytosol)
   Genes: WUK_RS12890

19. Methylenetetrahydrofolate Dehydrogenase (NADP) (MTHFD), EC 1.5.1.5
   5,10-Methylenetetrahydrofolate + NADP+ <-> 5,10-Methenyltetrahydrofolate + NADPH  (cytosol)
   Genes: WUK_RS15685 and WUK_RS15685

20. methylenetetrahydrofolate reductase NADPH2 (METFR), EC 1.5.1.20
   5-Methyltetrahydrofolate + NADP+ <-> 2 H+ + 5,10-Methylenetetrahydrofolate + NADPH  (cytosol)
   Genes: WUK_RS05335

21. GTP 7, 8-8, 9-Dihydrolase (r0120), EC 3.5.4.16
   GTP + H2O -> Formamidopyrimidine nucleoside triphosphate  (cytosol)
   Genes: WUK_RS17895

22. Formamidopyrimidine Nucleoside Triphosphate 7, 8-8, 9-Dihydrolase (r0775), EC 3.5.4.16
   Formamidopyrimidine nucleoside triphosphate + H2O -> 2,5-Diaminopyrimidine nucleoside triphosphate + Formate + H+  (cytosol)
   Genes: WUK_RS17895

23. GTP 7, 8-8, 9-Dihydrolase (r0777), EC 3.5.4.16
   2,5-Diaminopyrimidine nucleoside triphosphate -> 2,5-Diamino-6-(5-triphosphoryl-3,4-trihydroxy-2-oxopentyl)- amino-4-oxopyrimidine  (cytosol)
   Genes: WUK_RS17895

24. 2-Amino-4-Hydroxy-6- (Erythro-1, 2, 3-Trihydroxypropyl) Dihydropteridine Triphosphate 7, 8-8, 9-Dihydrolase (r0708), EC 3.5.4.16
   7,8-dihydroneopterin 3-triphosphate(4-) + H2O -> 2,5-Diamino-6-(5-triphosphoryl-3,4-trihydroxy-2-oxopentyl)- amino-4-oxopyrimidine  (cytosol)
   Genes: WUK_RS17895

Genes: 1169255.3.2532.peg, 1169255.3.2533_22.peg, 1169255.3.2534_21.peg, WUK_RS07410, 1169255.3.1904.peg, WUK_RS13795, WUK_RS04665, 1169255.3.1878_12.peg, 1169255.3.2792_12.peg, 1169255.3.1569_11_19.peg, 1169255.3.3_7.peg, WUK_RS04365, 1169255.3.4.peg, WUK_RS12295, WUK_RS12890, WUK_RS11965, 1169255.3.2.peg, WUK_RS05335, WUK_RS15685, WUK_RS17895